Cysteine metabolism in Acinetobacter baumannii AYE
Subsystem of abamodel (karthik1290/Metrec), a genome-scale metabolic model of Acinetobacter baumannii AYE. It holds 12 reactions and 10 genes.

1. cystathionine beta-lyase, EC 4.4.1.8
   L-Cystine => Pyruvate + NH3 + Thiocysteine  (cytoplasm or cytosol)
   Genes: ABAYE0405

2. cystathionine beta-lyase, EC 4.4.1.8
   Pyruvate + NH3 + Hydrogen sulfide => L-Cysteine  (cytoplasm or cytosol)
   Genes: ABAYE0405

3. cysteinyl-tRNA synthetase, EC 6.1.1.16
   ATP + L-Cysteine + tRNA(Cys) => Pyrophosphate; Diphosphate + AMP + L-Cysteinyl-tRNA(Cys)  (cytoplasm or cytosol)
   Genes: ABAYE2493

4. D-cysteine desulfhydrase, EC 4.4.1.15
   D-Cysteine; D-Amino-3-mercaptopropionic acid <=> Pyruvate + NH3 + Hydrogen sulfide  (cytoplasm or cytosol)
   Genes: ABAYE3037

5. cysteine synthase, EC 2.5.1.47
   Hydrogen sulfide + O-Acetyl-L-serine => Acetate + L-Cysteine  (cytoplasm or cytosol)
   Genes: ABAYE3184 or ABAYE3696

6. serine acetyltransferase, EC 2.3.1.30
   Acetyl-CoA + L-Serine <=> CoA; coenzyme A + O-Acetyl-L-serine  (cytoplasm or cytosol)
   Genes: ABAYE2191 or ABAYE2248

7. cysteine synthase, EC 2.5.1.47, 2.5.1.49
   Thioredoxin + Thiosulfate + O-Acetyl-L-serine => Acetate + Sulfite + Thioredoxin disulfide; Oxidized thioredoxin; Thioredoxin sulfide + L-Cysteine  (cytoplasm or cytosol)
   Genes: ABAYE3184 or ABAYE3696 or ABAYE0264

8. cysteine synthase, EC 2.5.1.47
   Thiosulfate + O-Acetyl-L-serine => Acetate + S-Sulfo-L-cysteine  (cytoplasm or cytosol)
   Genes: ABAYE3184 or ABAYE3696

9. L-serine dehydratase, EC 4.3.1.17
   L-Serine => 2-Aminoacrylate  (cytoplasm or cytosol)
   Genes: ABAYE2377

10. aspartate aminotransferase, EC 2.6.1.1
   2-Oxoglutarate + L-Cysteate <=> L-Glutamate + 3-Sulfopyruvate  (cytoplasm or cytosol)
   Genes: ABAYE0951

11. aspartate aminotransferase, EC 2.6.1.1
   L-Glutamate + Mercaptopyruvate => 2-Oxoglutarate + L-Cysteine  (cytoplasm or cytosol)
   Genes: ABAYE0951

12. aspartate aminotransferase, EC 2.6.1.1
   2-Oxoglutarate + 3-Sulfino-L-alanine => L-Glutamate + 3-Sulfinylpyruvate  (cytoplasm or cytosol)
   Genes: ABAYE0951